# Cardiolipin Biosynthesis CL(i-13:0/14:0/i-21:0/23:0) (SMP0677696)

Organism: Rattus norvegicus
Category: Metabolite Pathway / Metabolic
Propagated by homology from SMP0231626

## Description
Cardiolipin (CL) is an important component of the inner mitochondrial membrane where it constitutes about 20% of the total lipid composition. It is essential for the optimal function of numerous enzymes that are involved in mitochondrial energy metabolism (Wikipedia). Cardiolipin biosynthesis occurs mainly in the mitochondria, but there also exists an alternative synthesis route for CDP-diacylglycerol that takes place in the endoplasmic reticulum. This second route may supplement this pathway. All membrane-localized enzymes are coloured dark green in the image. First, dihydroxyacetone phosphate (or glycerone phosphate) from glycolysis is used by the cytosolic enzyme glycerol-3-phosphate dehydrogenase [NAD(+)] to synthesize sn-glycerol 3-phosphate. Second, the mitochondrial outer membrane enzyme glycerol-3-phosphate acyltransferase esterifies an acyl-group to the sn-1 position of sn-glycerol 3-phosphate to form 1-acyl-sn-glycerol 3-phosphate (lysophosphatidic acid or LPA). Third, the enzyme 1-acyl-sn-glycerol-3-phosphate acyltransferase converts LPA into phosphatidic acid (PA or 1,2-diacyl-sn-glycerol 3-phosphate) by esterifying an acyl-group to the sn-2 position of the glycerol backbone. PA is then transferred to the inner mitochondrial membrane to continue cardiolipin synthesis. Fourth, magnesium-dependent phosphatidate cytidylyltransferase catalyzes the conversion of PA into CDP-diacylglycerol. Fifth, CDP-diacylglycerol--glycerol-3-phosphate 3-phosphatidyltransferase synthesizes phosphatidylglycerophosphate (PGP). Sixth, phosphatidylglycerophosphatase and protein-tyrosine phosphatase dephosphorylates PGP to form phosphatidylglycerol (PG). Last, cardiolipin synthase catalyzes the synthesis of cardiolipin by transferring a phosphatidyl group from a second CDP-diacylglycerol to PG. It requires a divalent metal cation cofactor.

## References
PMID 15057822, PMID 22673903, PMID 15489334, PMID 15632090